Lysine degradation - Heyndrickxia coagulans 36D1
KEGG pathway bag00310
Organism: Heyndrickxia coagulans 36D1 (Prokaryotes > Bacteria > Bacilli > Heyndrickxia)
The steps and any description are KEGG's general ones. This genome's genes are matched to them by orthology.
Class: Metabolism > Amino acid metabolism

Reactions:
5-Aminopentanoate <=> 5-Oxopentanoate. 5-Aminopentanoate + 2-Oxoglutarate <=> 5-Oxopentanoate + L-Glutamate (R02274, EC 2.6.1.48). Catalysed by 4-aminobutyrate aminotransferase / (S)-3-amino-2-methylpropionate transaminase / 5-aminovalerate transaminase: Bcoa_1907.
5-Oxopentanoate <=> Glutarate. 5-Oxopentanoate + NAD+ + H2O <=> Glutarate + NADH + H+ (R02401, EC 1.2.1.20). Catalysed by succinate-semialdehyde dehydrogenase / glutarate-semialdehyde dehydrogenase: Bcoa_1002.
(S)-3-Hydroxybutanoyl-CoA <=> Acetoacetyl-CoA. (S)-3-Hydroxybutanoyl-CoA + NAD+ <=> Acetoacetyl-CoA + NADH + H+ (R01975, EC 1.1.1.35). Catalysed by 3-hydroxyacyl-CoA dehydrogenase: Bcoa_0582.
Acetoacetyl-CoA => Acetyl-CoA. 2 Acetyl-CoA <=> CoA + Acetoacetyl-CoA (R00238, EC 2.3.1.9). Catalysed by acetyl-CoA C-acetyltransferase: Bcoa_1059, Bcoa_1420.
[Dihydrolipoyllysine-residue succinyltransferase] S-glutaryldihydrolipoyllysine => Glutaryl-CoA. Glutaryl-CoA + Enzyme N6-(dihydrolipoyl)lysine <=> CoA + [Dihydrolipoyllysine-residue succinyltransferase] S-glutaryldihydrolipoyllysine (R02571, EC 2.3.1.61). Catalysed by 2-oxoglutarate dehydrogenase E2 component (dihydrolipoamide succinyltransferase): Bcoa_3251.
Enzyme N6-(dihydrolipoyl)lysine => Enzyme N6-(lipoyl)lysine. Enzyme N6-(dihydrolipoyl)lysine + NAD+ <=> Enzyme N6-(lipoyl)lysine + NADH + H+ (R07618, EC 1.8.1.4). Catalysed by dihydrolipoyl dehydrogenase: Bcoa_0220, Bcoa_2874, Bcoa_3110.
Cadaverine => 5-Aminopentanal. Cadaverine + 2-Oxoglutarate <=> 5-Aminopentanal + L-Glutamate (R12214, EC 2.6.1.82). Catalysed by putrescine aminotransferase: Bcoa_3317.
D-Lysine <=> 6-Amino-2-oxohexanoate. D-Lysine + 2-Oxo acid <=> 6-Amino-2-oxohexanoate + D-Amino acid (R02851, EC 2.6.1.21). Catalysed by D-alanine transaminase: Bcoa_2434.
4-Trimethylammoniobutanal => 4-Trimethylammoniobutanoate. 4-Trimethylammoniobutanal + NAD+ + H2O <=> 4-Trimethylammoniobutanoate + NADH + H+ (R03283, EC 1.2.1.3). Catalysed by aldehyde dehydrogenase (NAD+): Bcoa_2072, Bcoa_3250, Bcoa_2834.
